Biotin metabolism in Escherichia coli KTE214
Subsystem of AGORA2 Escherichia coli KTE214, a genome-scale metabolic model of Escherichia coli KTE214, version 2.01. It holds 19 reactions and 12 genes.

reaction | equation | compartment | EC | gene rule | PMID
8-amino-7-oxononanoate synthase | L-alanine + H+ + Pimeloyl-CoA <-> 8-Amino-7-oxononanoate + CO2 + CoA | cytosol | 2.3.1.47 | - | -
adenosylmethionine-8-amino-7-oxononanoate transaminase | 8-Amino-7-oxononanoate + S-Adenosyl-L-methionine <-> S-Adenosyl-4-methylthio-2-oxobutanoate + 7,8-Diaminononanoate | cytosol | 2.6.1.62 | 1181760.3.1803.peg | -
dethiobiotin synthase | ATP + CO2 + 7,8-Diaminononanoate -> ADP + Dethiobiotin + 3 H+ + phosphate | cytosol | 6.3.3.3 | 1181760.3.1807.peg or 1181760.3.2858.peg | -
Biotin synthase | S-Adenosyl-L-methionine + Dethiobiotin + Sulfur -> Biotin + 5-Deoxyadenosine + H+ + L-methionine | cytosol | 2.8.1.6 | 1181760.3.1804.peg | -
Biotin-amide amidohydrolase | Biotin amide + H2O <-> Biotin + Ammonium | cytosol | - | A173_RS22835 or WP_001298411.1 | -
Biotin sulfoxide reductase | d-biotin d-sulfoxide + H+ + NADH -> Biotin + H2O + NAD+ | cytosol | 1.-.-.- | A173_RS01115 | -
Biotin sulfoxide reductase | d-biotin d-sulfoxide + H+ + NADPH -> Biotin + H2O + NADP+ | cytosol | 1.-.-.- | A173_RS01115 | -
biotin-carboxyl-carrier-protein:carbon-dioxide ligase (ADP-forming) | Holocarboxylase (biotin covalent bound to Lys residue of apoC) + ATP + Bicarbonate -> ADP + Carboxybiotin-carboxyl-carrier protein + H+ + phosphate | cytosol | - | (A173_RS02675 and A173_RS22740 and unknown gene and A173_RS02680) or WP_000815579.1 | -
Biotinidase (Biotin) | Biocytin + H2O -> Biotin + L-lysine | cytosol | 3.5.1.12 | A173_RS22835 or WP_001298411.1 | -
Malonyl-CoA methyltransferase BioC | S-Adenosyl-L-methionine + Malonyl-CoA -> S-Adenosyl-L-homocysteine + Malonyl-CoA methyl ester | cytosol | 2.1.1.197 | - | -
Malonyl-CoA condensation catalyzed by FabH | H+ + Malonyl-[acyl-carrier protein] + Malonyl-CoA methyl ester -> 3-ketoglutaryl-ACP methyl ester + CO2 + CoA | cytosol | - | - | -
3-ketoacyl-ACP-reductase (FabG) | 3-ketoglutaryl-ACP methyl ester + H+ + NADPH -> 3-hydroxyglutaryl-ACP methyl ester + NADP+ | cytosol | - | - | -
3-hydroxyacyl-ACP-dehydratase (FabZ) | 3-hydroxyglutaryl-ACP methyl ester -> Enoylglutaryl-ACP methyl ester + H2O | cytosol | - | - | -
Enoyl-ACP-reductase (FabI) | Enoylglutaryl-ACP methyl ester + H+ + NADPH -> Glutaryl-ACP methyl ester + NADP+ | cytosol | - | - | -
Glutaryl-ACP condensation catalyzed by FabB or FabF | Glutaryl-ACP methyl ester + H+ + Malonyl-[acyl-carrier protein] -> 3-ketopimeloyl-ACP methyl ester + acyl carrier protein + CO2 | cytosol | - | - | -
3-ketoacyl-ACP-reductase (FabG) | 3-ketopimeloyl-ACP methyl ester + H+ + NADPH -> 3-hydroxypimeloyl-ACP methyl ester + NADP+ | cytosol | - | - | -
3-hydroxyacyl-ACP-dehydratase (FabZ) | 3-hydroxypimeloyl-ACP methyl ester -> Enoylpimeloyl-ACP methyl ester + H2O | cytosol | - | - | -
Enoyl-ACP-reductase (FabI) | Enoylpimeloyl-ACP methyl ester + H+ + NADPH -> NADP+ + Pimeloyl-ACP methyl ester | cytosol | - | - | -
Cleavage of ester from pimeloyl-ACP methyl ester (BioH) | H2O + Pimeloyl-ACP methyl ester -> H+ + methanol + Pimeloyl-ACP | cytosol | 3.1.1.85 | 1181760.3.4882_4.peg | -

Genes: 1181760.3.1803.peg, A173_RS22835, WP_001298411.1, A173_RS01115, A173_RS02675, A173_RS22740, A173_RS02680, WP_000815579.1, 1181760.3.1804.peg, 1181760.3.1807.peg, 1181760.3.2858.peg, 1181760.3.4882_4.peg